One subsystem of CFT073 (PaulineGHG/aucomana), a genome-scale metabolic model of an organism or community that the file does not name: 4 reactions and 5 genes.

- sn-glycerol 3-phosphate + CTP + H+ -> CDP-glycerol + diphosphate in the cytosol. Putative glycerol-3-phosphate cytidyltransferase, encoded by c3696.
- UDP-N-acetyl-α-D-glucosamine + di-trans,octa-cis-undecaprenyl phosphate -> α-D-GlcNAc-PP-Und + UMP in the cytosol. Undecaprenyl-phosphate alpha-N-acetylglucosaminyltransferase, encoded by c4704.
- ATP + D-alanine + a holo [D-alanyl carrier protein] -> a D-alanyl-[D-alanyl carrier protein] + AMP + diphosphate in the cytosol. RXN-18014, encoded by (c2455) or (c2466).
- UDP-N-acetyl-α-D-glucosamine <-> UDP-N-acetyl-α-D-mannosamine in the cytosol. UDP-N-acetylglucosamine 2-epimerase, encoded by c4706.

Subsystem: poly(ribitol phosphate) wall teichoic acid biosynthesis II (S. aureus)